Biosynthesis of nucleotide sugars - Treponema putidum
KEGG pathway tpk01250
Organism: Treponema putidum (Prokaryotes > Bacteria > Spirochaetota > Treponema)
Projected from a reference pathway through KEGG orthologs, so not all of it need apply to this organism.
Class: Pathway map

UDP-Glc biosynthesis, Glc => UDP-Glc (module M00549, partly present)
1. alpha-D-Glucose => alpha-D-Glucose 6-phosphate. ATP + alpha-D-Glucose <=> ADP + alpha-D-Glucose 6-phosphate (R01786, EC 2.7.1.1). Catalysed by hexokinase: JO40_00255.
2. alpha-D-Glucose 6-phosphate => D-Glucose 1-phosphate. D-Glucose 1-phosphate <=> alpha-D-Glucose 6-phosphate (R00959, EC 5.4.2.2). Catalysed by phosphoglucomutase: JO40_06900, JO40_12320.
3. D-Glucose 1-phosphate => UDP-glucose. Reaction R00289. No gene is listed for this step.

dTDP-L-Rha biosynthesis, Glc-1P => dTDP-L-Rha (module M00793, partly present)
1. D-Glucose 1-phosphate => dTDP-glucose. dTTP + D-Glucose 1-phosphate <=> Diphosphate + dTDP-glucose (R02328, EC 2.7.7.24). Catalysed by glucose-1-phosphate thymidylyltransferase: JO40_09970.
2. dTDP-glucose => dTDP-4-oxo-6-deoxy-D-glucose. dTDP-glucose <=> dTDP-4-oxo-6-deoxy-D-glucose + H2O (R06513, EC 4.2.1.46). Catalysed by dTDP-glucose 4,6-dehydratase: JO40_09975.
3. dTDP-4-oxo-6-deoxy-D-glucose => dTDP-4-dehydro-beta-L-rhamnose. Reaction R06514. No gene is listed for this step.
4. dTDP-4-dehydro-beta-L-rhamnose => dTDP-L-rhamnose. Reaction R02777. No gene is listed for this step.

CDP-Abe biosynthesis, Glc-1P => CDP-Abe (module M01030, partly present)
1. D-Glucose 1-phosphate => CDP-glucose. CTP + D-Glucose 1-phosphate <=> Diphosphate + CDP-glucose (R00956, EC 2.7.7.33). Catalysed by glucose-1-phosphate cytidylyltransferase: JO40_09795.
2. CDP-glucose => CDP-4-dehydro-6-deoxy-D-glucose. CDP-glucose <=> CDP-4-dehydro-6-deoxy-D-glucose + H2O (R02426, EC 4.2.1.45). Catalysed by CDP-glucose 4,6-dehydratase: JO40_09800.
3. CDP-4-dehydro-6-deoxy-D-glucose => CDP-4-dehydro-3,6-dideoxy-D-glucose. Reaction R03391 or R03392. No gene is listed for this step.
4. CDP-4-dehydro-3,6-dideoxy-D-glucose => CDP-abequose. Reaction R08711. No gene is listed for this step.

Further reactions
- UDP-N-acetyl-alpha-D-glucosamine => UDP-N-acetyl-3-(1-carboxyvinyl)-D-glucosamine. Phosphoenolpyruvate + UDP-N-acetyl-alpha-D-glucosamine <=> UDP-N-acetyl-3-(1-carboxyvinyl)-D-glucosamine + Orthophosphate (R00660, EC 2.5.1.7). Catalysed by UDP-N-acetylglucosamine 1-carboxyvinyltransferase: JO40_02535.
- UDP-N-acetyl-3-(1-carboxyvinyl)-D-glucosamine => UDP-N-acetylmuramate. UDP-N-acetylmuramate + NAD+ <=> UDP-N-acetyl-3-(1-carboxyvinyl)-D-glucosamine + NADH + H+ (R03191, EC 1.3.1.98). Catalysed by UDP-N-acetylmuramate dehydrogenase: JO40_04975.
- UDP-N-acetyl-3-(1-carboxyvinyl)-D-glucosamine => UDP-N-acetylmuramate. UDP-N-acetylmuramate + NADP+ <=> UDP-N-acetyl-3-(1-carboxyvinyl)-D-glucosamine + NADPH + H+ (R03192, EC 1.3.1.98). Catalysed by UDP-N-acetylmuramate dehydrogenase: JO40_04975.
- UDP-glucose => UDP-glucuronate. UDP-glucose + H2O + 2 NAD+ <=> UDP-glucuronate + 2 NADH + 2 H+ (R00286, EC 1.1.1.22). Catalysed by UDPglucose 6-dehydrogenase: JO40_09845.
- D-Mannose => D-Mannose 6-phosphate. ATP + D-Mannose <=> ADP + D-Mannose 6-phosphate (R01326, EC 2.7.1.1). Catalysed by hexokinase: JO40_00255.
- alpha-D-Galactose => alpha-D-Galactose 1-phosphate. ATP + alpha-D-Galactose <=> ADP + alpha-D-Galactose 1-phosphate (R01092, EC 2.7.1.6). Catalysed by galactokinase: JO40_00540, JO40_01695.
- UDP-N-acetyl-alpha-D-glucosamine <=> UDP-N-acetyl-D-mannosamine (R00420, EC 5.1.3.14). Catalysed by UDP-N-acetylglucosamine 2-epimerase (non-hydrolysing): JO40_09780.
- UDP-glucose <=> UDP-alpha-D-galactose (R00291, EC 5.1.3.2). Catalysed by UDP-glucose 4-epimerase: JO40_10930.
- D-Glucose 1-phosphate => ADP-glucose. ATP + D-Glucose 1-phosphate <=> Diphosphate + ADP-glucose (R00948, EC 2.7.7.27). Catalysed by glucose-1-phosphate adenylyltransferase: glgC (JO40_12800).
- alpha-D-Glucose 6-phosphate <=> D-Fructose 6-phosphate (R13199, EC 5.3.1.9). Catalysed by glucose-6-phosphate isomerase: pgi (JO40_02395).
- D-Fructose => D-Fructose 6-phosphate. ATP + D-Fructose <=> ADP + D-Fructose 6-phosphate (R00760, EC 2.7.1.1). Catalysed by hexokinase: JO40_00255.
- D-Glucosamine => D-Glucosamine 6-phosphate. ATP + D-Glucosamine <=> ADP + D-Glucosamine 6-phosphate (R01961, EC 2.7.1.1). Catalysed by hexokinase: JO40_00255.
